# Metabolic pathways - Emiliania huxleyi (part 8 of 9)
KEGG pathway ehx01100
Organism: Emiliania huxleyi (Eukaryotes > Protists > other Eukaryota > Haptophyta)
The steps and any description are KEGG's general ones. This genome's genes are matched to them by orthology.

## Further reactions
- D-myo-Inositol 1,4,5-trisphosphate <=> 1D-myo-Inositol 1,4-bisphosphate. D-myo-Inositol 1,4,5-trisphosphate + H2O <=> 1D-myo-Inositol 1,4-bisphosphate + Orthophosphate (R03394, EC 3.1.3.56). Catalysed by inositol polyphosphate 5-phosphatase INPP5A: EMIHUDRAFT_443392.
- myo-Inositol 4-phosphate <=> myo-Inositol. myo-Inositol 4-phosphate + H2O <=> myo-Inositol + Orthophosphate (R01186, EC 3.1.3.25). Catalysed by myo-inositol-1(or 4)-monophosphatase: EMIHUDRAFT_310251, EMIHUDRAFT_452181, EMIHUDRAFT_454461, EMIHUDRAFT_77518; inositol-phosphate phosphatase / L-galactose 1-phosphate phosphatase: EMIHUDRAFT_66633, EMIHUDRAFT_73492.
- 4-Aminobutyraldehyde <=> 4-Aminobutanoate. 4-Aminobutyraldehyde + NADP+ + H2O <=> 4-Aminobutanoate + NADPH + H+ (R01986, EC 1.2.1.3). Catalysed by aldehyde dehydrogenase (NAD+): EMIHUDRAFT_441906, ALDH3.
- 4-Aminobutyraldehyde <=> 4-Aminobutanoate. 4-Aminobutyraldehyde + NAD+ + H2O <=> 4-Aminobutanoate + NADH + H+ (R02549, EC 1.2.1.3). Catalysed by aldehyde dehydrogenase (NAD+): EMIHUDRAFT_441906, ALDH3.
- N-Methylputrescine <=> 1-Methylpyrrolinium. N-Methylputrescine + Oxygen + H+ <=> 1-Methylpyrrolinium + Hydrogen peroxide + Ammonia (R04027, EC 1.4.3.21). Catalysed by primary-amine oxidase: EMIHUDRAFT_205572, EMIHUDRAFT_220023, EMIHUDRAFT_242812.
- 5-Hydroxy-L-tryptophan <=> 5-Hydroxy-N-formylkynurenine. 5-Hydroxy-L-tryptophan + Oxygen <=> 5-Hydroxy-N-formylkynurenine (R02702, EC 1.13.11.52). Catalysed by indoleamine 2,3-dioxygenase: EMIHUDRAFT_213134.
- L-Noradrenaline <=> 3,4-Dihydroxymandelaldehyde. L-Noradrenaline + H2O + Oxygen <=> 3,4-Dihydroxymandelaldehyde + Ammonia + Hydrogen peroxide (R02532, EC 1.4.3.4). Catalysed by monoamine oxidase: EMIHUDRAFT_244346.
- 3,4-Dihydroxymandelaldehyde <=> L-Adrenaline. L-Adrenaline + H2O + Oxygen <=> 3,4-Dihydroxymandelaldehyde + Methylamine + Hydrogen peroxide (R02919, EC 1.4.3.4). Catalysed by monoamine oxidase: EMIHUDRAFT_244346.
- L-Adrenaline <=> L-Metanephrine. S-Adenosyl-L-methionine + L-Adrenaline <=> S-Adenosyl-L-homocysteine + L-Metanephrine (R02920, EC 2.1.1.6). Catalysed by catechol O-methyltransferase: EMIHUDRAFT_433509.
- L-Metanephrine <=> 3-Methoxy-4-hydroxyphenylglycolaldehyde. L-Metanephrine + H2O + Oxygen <=> 3-Methoxy-4-hydroxyphenylglycolaldehyde + Hydrogen peroxide + Methylamine (R04894, EC 1.4.3.4). Catalysed by monoamine oxidase: EMIHUDRAFT_244346.
- 3,4-Dihydroxymandelaldehyde <=> 3,4-Dihydroxyphenylethyleneglycol. 3,4-Dihydroxyphenylethyleneglycol + NAD+ <=> 3,4-Dihydroxymandelaldehyde + NADH + H+ (R04880, EC 1.1.1.1). Catalysed by S-(hydroxymethyl)glutathione dehydrogenase / alcohol dehydrogenase: EMIHUDRAFT_414461, EMIHUDRAFT_425928, EMIHUDRAFT_448149.
- 3,4-Dihydroxyphenylethyleneglycol <=> 3-Methoxy-4-hydroxyphenylethyleneglycol. S-Adenosyl-L-methionine + 3,4-Dihydroxyphenylethyleneglycol <=> S-Adenosyl-L-homocysteine + 3-Methoxy-4-hydroxyphenylethyleneglycol (R04881, EC 2.1.1.6). Catalysed by catechol O-methyltransferase: EMIHUDRAFT_433509.
- 3,4-Dihydroxymandelate <=> 3-Methoxy-4-hydroxymandelate. S-Adenosyl-L-methionine + 3,4-Dihydroxymandelate <=> S-Adenosyl-L-homocysteine + 3-Methoxy-4-hydroxymandelate (R04887, EC 2.1.1.6). Catalysed by catechol O-methyltransferase: EMIHUDRAFT_433509.
- L-Noradrenaline <=> L-Normetanephrine. S-Adenosyl-L-methionine + L-Noradrenaline <=> S-Adenosyl-L-homocysteine + L-Normetanephrine (R02534, EC 2.1.1.6). Catalysed by catechol O-methyltransferase: EMIHUDRAFT_433509.
- L-Normetanephrine <=> 3-Methoxy-4-hydroxyphenylglycolaldehyde. L-Normetanephrine + H2O + Oxygen <=> 3-Methoxy-4-hydroxyphenylglycolaldehyde + Ammonia + Hydrogen peroxide (R04893, EC 1.4.3.4). Catalysed by monoamine oxidase: EMIHUDRAFT_244346.
- 3'-Phosphoadenylyl sulfate <=> Adenylyl sulfate. 3'-Phosphoadenylyl sulfate + H2O <=> Adenylyl sulfate + Orthophosphate (R00508, EC 3.1.3.7). Catalysed by 3'(2'), 5'-bisphosphate nucleotidase: EMIHUDRAFT_213111, EMIHUDRAFT_453976, EMIHUDRAFT_457163.
- alpha-D-Galactose 1-phosphate <=> UDP-alpha-D-galactose. UTP + alpha-D-Galactose 1-phosphate <=> Diphosphate + UDP-alpha-D-galactose (R00502, EC 2.7.7.64). Catalysed by UDP-sugar pyrophosphorylase: EMIHUDRAFT_426133, EMIHUDRAFT_427850, EMIHUDRAFT_454930, EMIHUDRAFT_51739, EMIHUDRAFT_68020, EMIHUDRAFT_74985.
- UDP-L-arabinose <=> UDP-L-arabinofuranose (R09009, EC 5.4.99.9). Catalysed by UDP-galactopyranose mutase: EMIHUDRAFT_235751, EMIHUDRAFT_239668, EMIHUDRAFT_442307, EMIHUDRAFT_452618.
- Arabinan <=> L-Arabinose. Arabinan + H2O <=> Arabinan + L-Arabinose (R01762, EC 3.2.1.55). Catalysed by alpha-L-arabinofuranosidase: EMIHUDRAFT_105091.
- Lactose <=> alpha-D-Glucose + D-Galactose. Lactose + H2O <=> alpha-D-Glucose + D-Galactose (R01678, EC 3.2.1.23). Catalysed by beta-galactosidase: EMIHUDRAFT_429006, EMIHUDRAFT_429204, EMIHUDRAFT_449289, EMIHUDRAFT_459017; beta-galactosidase: GAL1, EMIHUDRAFT_471092.
- alpha-D-Galactosyl-(1->3)-1D-myo-inositol <=> Raffinose. alpha-D-Galactosyl-(1->3)-1D-myo-inositol + Sucrose <=> myo-Inositol + Raffinose (R02411, EC 2.4.1.82). Catalysed by raffinose synthase: EMIHUDRAFT_466449.
- Raffinose <=> Sucrose. Raffinose + H2O <=> D-Galactose + Sucrose (R01103, EC 3.2.1.22). Catalysed by alpha-galactosidase: EMIHUDRAFT_105406, EMIHUDRAFT_109526, EMIHUDRAFT_239510, EMIHUDRAFT_433441, EMIHUDRAFT_53809, EMIHUDRAFT_66472, EMIHUDRAFT_68712, EMIHUDRAFT_77352, EMIHUDRAFT_77441, EMIHUDRAFT_77442.
- Melibiose <=> D-Glucose. Melibiose + H2O <=> D-Galactose + D-Glucose (R01101, EC 3.2.1.22). Catalysed by alpha-galactosidase: EMIHUDRAFT_105406, EMIHUDRAFT_109526, EMIHUDRAFT_239510, EMIHUDRAFT_433441, EMIHUDRAFT_53809, EMIHUDRAFT_66472, EMIHUDRAFT_68712, EMIHUDRAFT_77352, EMIHUDRAFT_77441, EMIHUDRAFT_77442.
- D-Gal alpha 1->6D-Gal alpha 1->6D-Glucose <=> D-Galactose. D-Gal alpha 1->6D-Gal alpha 1->6D-Glucose + H2O <=> D-Galactose + Melibiose (R05549, EC 3.2.1.22). Catalysed by alpha-galactosidase: EMIHUDRAFT_105406, EMIHUDRAFT_109526, EMIHUDRAFT_239510, EMIHUDRAFT_433441, EMIHUDRAFT_53809, EMIHUDRAFT_66472, EMIHUDRAFT_68712, EMIHUDRAFT_77352, EMIHUDRAFT_77441, EMIHUDRAFT_77442.
- Raffinose <=> Stachyose. Stachyose + H2O <=> Raffinose + D-Galactose (R03634, EC 3.2.1.22). Catalysed by alpha-galactosidase: EMIHUDRAFT_105406, EMIHUDRAFT_109526, EMIHUDRAFT_239510, EMIHUDRAFT_433441, EMIHUDRAFT_53809, EMIHUDRAFT_66472, EMIHUDRAFT_68712, EMIHUDRAFT_77352, EMIHUDRAFT_77441, EMIHUDRAFT_77442.
- sn-Glycerol 3-phosphate <=> Glycerone phosphate. sn-Glycerol 3-phosphate + NAD+ <=> Glycerone phosphate + NADH + H+ (R00842, EC 1.1.1.8). Catalysed by glycerol-3-phosphate dehydrogenase (NAD+): EMIHUDRAFT_217317, EMIHUDRAFT_243253, EMIHUDRAFT_415940, EMIHUDRAFT_427769, EMIHUDRAFT_432864, EMIHUDRAFT_458800, EMIHUDRAFT_53015.
- sn-Glycerol 3-phosphate <=> Glycerol. ATP + Glycerol <=> ADP + sn-Glycerol 3-phosphate (R00847, EC 2.7.1.30). Catalysed by glycerol kinase: EMIHUDRAFT_425018, EMIHUDRAFT_457255.
- sn-Glycerol 3-phosphate <=> Glycerone phosphate. sn-Glycerol 3-phosphate + FAD <=> Glycerone phosphate + FADH2 (R00848, EC 1.1.5.3). Catalysed by glycerol-3-phosphate dehydrogenase: EMIHUDRAFT_450840, EMIHUDRAFT_455603.
- 2-Acetyl-1-alkyl-sn-glycero-3-phosphocholine <=> 1-Organyl-2-lyso-sn-glycero-3-phosphocholine. Acetyl-CoA + 1-Organyl-2-lyso-sn-glycero-3-phosphocholine <=> CoA + 2-Acetyl-1-alkyl-sn-glycero-3-phosphocholine (R03437, EC 2.3.1.67). Catalysed by lysophosphatidylcholine acyltransferase / lyso-PAF acetyltransferase: EMIHUDRAFT_211471, EMIHUDRAFT_237284, EMIHUDRAFT_75696.
- 1-Organyl-2-lyso-sn-glycero-3-phosphocholine <=> 1-Radyl-2-acyl-sn-glycero-3-phosphocholine. Acyl-CoA + 1-Organyl-2-lyso-sn-glycero-3-phosphocholine <=> CoA + 1-Radyl-2-acyl-sn-glycero-3-phosphocholine (R03438, EC 2.3.1.23). Catalysed by lysophosphatidylcholine acyltransferase / lyso-PAF acetyltransferase: EMIHUDRAFT_211471, EMIHUDRAFT_237284, EMIHUDRAFT_75696.
- 1-Organyl-2-lyso-sn-glycero-3-phosphocholine <=> 1-Radyl-2-acyl-sn-glycero-3-phosphocholine. 1-Radyl-2-acyl-sn-glycero-3-phosphocholine + H2O <=> 1-Organyl-2-lyso-sn-glycero-3-phosphocholine + Carboxylate (R07387, EC 3.1.1.4). Catalysed by TAG lipase / steryl ester hydrolase / phospholipase A2 / LPA acyltransferase: EMIHUDRAFT_247888, EMIHUDRAFT_450947, EMIHUDRAFT_459761, EMIHUDRAFT_470219.
- 2-Acetyl-1-alkyl-sn-glycero-3-phosphocholine <=> 1-Organyl-2-lyso-sn-glycero-3-phosphocholine. 2-Acetyl-1-alkyl-sn-glycero-3-phosphocholine + H2O <=> 1-Organyl-2-lyso-sn-glycero-3-phosphocholine + Acetate (R04452, EC 3.1.1.47). Catalysed by platelet-activating factor acetylhydrolase: EMIHUDRAFT_103579, EMIHUDRAFT_113987, EMIHUDRAFT_114911, EMIHUDRAFT_119450.
- 1,2-Diacyl-sn-glycerol <=> Phosphatidate. ATP + 1,2-Diacyl-sn-glycerol <=> ADP + Phosphatidate (R02240, EC 2.7.1.107). Catalysed by diacylglycerol kinase (ATP): EMIHUDRAFT_107703, EMIHUDRAFT_108647.
- 1,2-Diacyl-3-beta-D-galactosyl-sn-glycerol <=> 1,2-Diacyl-sn-glycerol. UDP-alpha-D-galactose + 1,2-Diacyl-sn-glycerol <=> UDP + 1,2-Diacyl-3-beta-D-galactosyl-sn-glycerol (R02691, EC 2.4.1.46). Catalysed by 1,2-diacylglycerol 3-beta-galactosyltransferase: EMIHUDRAFT_414703, EMIHUDRAFT_467938, EMIHUDRAFT_470522, EMIHUDRAFT_73870.
- 1,2-Diacyl-3-beta-D-galactosyl-sn-glycerol <=> Digalactosyl-diacylglycerol. 1,2-Diacyl-3-beta-D-galactosyl-sn-glycerol + UDP-alpha-D-galactose <=> Digalactosyl-diacylglycerol + UDP (R04469, EC 2.4.1.241). Catalysed by digalactosyldiacylglycerol synthase: EMIHUDRAFT_443881, EMIHUDRAFT_452862, EMIHUDRAFT_453786.
- 1,2-Diacyl-3-beta-D-galactosyl-sn-glycerol <=> 1,2-Diacyl-3-O-[beta-D-galactosyl-(1->6)-beta-D-galactosyl]-sn-glycerol. 2 1,2-Diacyl-3-beta-D-galactosyl-sn-glycerol <=> 1,2-Diacyl-3-O-[beta-D-galactosyl-(1->6)-beta-D-galactosyl]-sn-glycerol + 1,2-Diacyl-sn-glycerol (R04472, EC 2.4.1.184). Catalysed by galactolipid galactosyltransferase: EMIHUDRAFT_241132, EMIHUDRAFT_439489, EMIHUDRAFT_460392, EMIHUDRAFT_97353.
- cis-4-Hydroxy-D-proline <=> 1-Pyrroline-4-hydroxy-2-carboxylate. cis-4-Hydroxy-D-proline + Oxygen <=> 1-Pyrroline-4-hydroxy-2-carboxylate + Hydrogen peroxide (R04221, EC 1.4.3.3). Catalysed by D-amino-acid oxidase: EMIHUDRAFT_210589.
- Phytic acid <=> 1-Diphosinositol pentakisphosphate. ATP + Phytic acid <=> ADP + 1-Diphosinositol pentakisphosphate (R05799, EC 2.7.4.24). Catalysed by inositol-hexakisphosphate/diphosphoinositol-pentakisphosphate 1-kinase: EMIHUDRAFT_427613, EMIHUDRAFT_429138, EMIHUDRAFT_447945, EMIHUDRAFT_471176, EMIHUDRAFT_68296.
- 5-PP-InsP5 <=> 1D-myo-Inositol 1,5-bis(diphosphate) 2,3,4,6-tetrakisphosphate. ATP + 5-PP-InsP5 <=> ADP + 1D-myo-Inositol 1,5-bis(diphosphate) 2,3,4,6-tetrakisphosphate (R08964, EC 2.7.4.24). Catalysed by inositol-hexakisphosphate/diphosphoinositol-pentakisphosphate 1-kinase: EMIHUDRAFT_427613, EMIHUDRAFT_429138, EMIHUDRAFT_447945, EMIHUDRAFT_471176, EMIHUDRAFT_68296.
- 1-Acylglycerol <=> 1,2-Diacyl-sn-glycerol. Acyl-CoA + 1-Acylglycerol <=> CoA + 1,2-Diacyl-sn-glycerol (R03755, EC 2.3.1.22). Catalysed by 2-acylglycerol O-acyltransferase 2: EMIHUDRAFT_112304.
- 1-Acylglycerol <=> 1,2-Diacyl-sn-glycerol. 2,3-Dehydroacyl-CoA + 1-Acylglycerol <=> CoA + 1,2-Diacyl-sn-glycerol (R03756, EC 2.3.1.22). Catalysed by 2-acylglycerol O-acyltransferase 2: EMIHUDRAFT_112304.
- Lactosylceramide <=> Globotriaosylceramide. H2O + Globotriaosylceramide <=> D-Galactose + Lactosylceramide (R05961, EC 3.2.1.22). Catalysed by alpha-galactosidase: EMIHUDRAFT_105406, EMIHUDRAFT_109526, EMIHUDRAFT_239510, EMIHUDRAFT_433441, EMIHUDRAFT_53809, EMIHUDRAFT_66472, EMIHUDRAFT_68712, EMIHUDRAFT_77352, EMIHUDRAFT_77441, EMIHUDRAFT_77442.
- Globotriaosylceramide <=> Globoside. H2O + Globoside <=> N-Acetyl-D-galactosamine + Globotriaosylceramide (R05963, EC 3.2.1.52). Catalysed by hexosaminidase: EMIHUDRAFT_237396, EMIHUDRAFT_238482, EMIHUDRAFT_440875, EMIHUDRAFT_446686.
- GM2 <=> GM1. GM1 + H2O <=> GM2 + D-Galactose (R06010, EC 3.2.1.23). Catalysed by beta-galactosidase: GAL1, EMIHUDRAFT_471092.
- GM3 <=> GM2. GM2 + H2O <=> GM3 + N-Acetyl-D-galactosamine (R06004, EC 3.2.1.52). Catalysed by hexosaminidase: EMIHUDRAFT_237396, EMIHUDRAFT_238482, EMIHUDRAFT_440875, EMIHUDRAFT_446686.
- CDP-diacylglycerol <=> Phosphatidylglycerophosphate. CDP-diacylglycerol + sn-Glycerol 3-phosphate <=> CMP + Phosphatidylglycerophosphate (R01801, EC 2.7.8.5). Catalysed by CDP-diacylglycerol---glycerol-3-phosphate 3-phosphatidyltransferase: EMIHUDRAFT_113755.
- Phosphatidylglycerophosphate <=> Phosphatidylglycerol. Phosphatidylglycerophosphate + H2O <=> Phosphatidylglycerol + Orthophosphate (R02029, EC 3.1.3.27). Catalysed by phosphatidylglycerophosphatase: EMIHUDRAFT_101242, EMIHUDRAFT_257331.
- D-Glucose 6-phosphate <=> D-Glucose. ATP + D-Glucose <=> ADP + D-Glucose 6-phosphate (R00299, EC 2.7.1.1, 2.7.1.2). Catalysed by hexokinase: HXK2, HXK1; glucokinase: GLK1, EMIHUDRAFT_232608, EMIHUDRAFT_454319, EMIHUDRAFT_460052.
- D-Ornithine <=> 5-Amino-2-oxopentanoic acid. D-Ornithine + H2O + Oxygen <=> 5-Amino-2-oxopentanoic acid + Ammonia + Hydrogen peroxide (R02457, EC 1.4.3.3). Catalysed by D-amino-acid oxidase: EMIHUDRAFT_210589.
- Lactosylceramide <=> Glucosylceramide. Lactosylceramide + H2O <=> Glucosylceramide + D-Galactose (R03355, EC 3.2.1.23). Catalysed by beta-galactosidase: EMIHUDRAFT_429006, EMIHUDRAFT_429204, EMIHUDRAFT_449289, EMIHUDRAFT_459017; beta-galactosidase: GAL1, EMIHUDRAFT_471092.
- Lactosylceramide sulfate <=> Gangliotriaosylceramide-II3 sulfate. Gangliotriaosylceramide-II3 sulfate + H2O <=> Lactosylceramide sulfate + N-Acetyl-D-galactosamine (R12963, EC 3.2.1.52). Catalysed by hexosaminidase: EMIHUDRAFT_237396, EMIHUDRAFT_238482, EMIHUDRAFT_440875, EMIHUDRAFT_446686.
- Glutathione <=> Cys-Gly. Glutathione + H2O <=> Cys-Gly + L-Glutamate (R00494, EC 3.4.19.13). Catalysed by gamma-glutamyltranspeptidase / glutathione hydrolase: GGT1 (EMIHUDRAFT_104389), GGT2 (EMIHUDRAFT_233213).
- Cys-Gly <=> Glycine + L-Cysteine. Cys-Gly + H2O <=> L-Cysteine + Glycine (R00899, EC 3.4.11.1, 3.4.11.2). Catalysed by leucyl aminopeptidase: EMIHUDRAFT_418134, EMIHUDRAFT_418804; aminopeptidase N: MAP1 (EMIHUDRAFT_433917).
- Glutathione <=> (5-L-Glutamyl)-L-amino acid. Glutathione + L-Amino acid <=> Cys-Gly + (5-L-Glutamyl)-L-amino acid (R01262, EC 2.3.2.2). Catalysed by gamma-glutamyltranspeptidase / glutathione hydrolase: GGT1, GGT2.
- Glutathione <=> R-S-Glutathione. RX + Glutathione <=> Halide + R-S-Glutathione (R03522, EC 2.5.1.18). Catalysed by glutathione S-transferase: EMIHUDRAFT_115873, EMIHUDRAFT_115982, EMIHUDRAFT_197348, EMIHUDRAFT_203363, EMIHUDRAFT_218345, EMIHUDRAFT_218558, EMIHUDRAFT_224152, EMIHUDRAFT_233986, EMIHUDRAFT_254978, EMIHUDRAFT_365642, EMIHUDRAFT_369795, GDA4 (EMIHUDRAFT_426175), EMIHUDRAFT_432697, GDA2 (EMIHUDRAFT_439607), EMIHUDRAFT_442908, EMIHUDRAFT_443703, GDA1 (EMIHUDRAFT_455804), GDA3 (EMIHUDRAFT_468993), EMIHUDRAFT_67016, EMIHUDRAFT_96138; prostaglandin-H2 D-isomerase / glutathione transferase: EMIHUDRAFT_108521, EMIHUDRAFT_228062, EMIHUDRAFT_349113, EMIHUDRAFT_370577, EMIHUDRAFT_432907, EMIHUDRAFT_437897, EMIHUDRAFT_439151.
- R-S-Glutathione <=> R-S-Cysteinylglycine. R-S-Glutathione + H2O <=> R-S-Cysteinylglycine + L-Glutamate (R03916, EC 2.3.2.2). Catalysed by gamma-glutamyltranspeptidase / glutathione hydrolase: GGT1, GGT2.
- R-S-Cysteinylglycine <=> S-Substituted L-cysteine. R-S-Cysteinylglycine + H2O <=> S-Substituted L-cysteine + Glycine (R04951, EC 3.4.11.1, 3.4.11.2). Catalysed by leucyl aminopeptidase: EMIHUDRAFT_418134, EMIHUDRAFT_418804; aminopeptidase N: MAP1.
- Glutathione disulfide <=> Glutathione. 2 Glutathione + NADP+ <=> Glutathione disulfide + NADPH + H+ (R00115, EC 1.8.1.7). Catalysed by glutathione reductase (NADPH): GR1 (EMIHUDRAFT_428139), GR2 (EMIHUDRAFT_458122), EMIHUDRAFT_63987.
- Glutathione <=> 5-Oxoproline + Cys-Gly. Glutathione <=> Cys-Gly + 5-Oxoproline (R11861, EC 4.3.2.7). Catalysed by glutathione-specific gamma-glutamylcyclotransferase: EMIHUDRAFT_47921, EMIHUDRAFT_57918.
- Glutathione disulfide <=> Glutathione. Hydrogen peroxide + 2 Glutathione <=> Glutathione disulfide + 2 H2O (R00274, EC 1.11.1.9). Catalysed by glutathione peroxidase: EMIHUDRAFT_103927, EMIHUDRAFT_308356, EMIHUDRAFT_433534.
- Glutathione disulfide <=> Glutathione. Lipid hydroperoxide + 2 Glutathione <=> Lipid + Glutathione disulfide + 2 H2O (R03167, EC 1.11.1.12). Catalysed by phospholipid-hydroperoxide glutathione peroxidase: EMIHUDRAFT_61670, EMIHUDRAFT_67177.
- Glutathione disulfide <=> Glutathione. 2 Glutathione + ROOH <=> Glutathione disulfide + H2O + ROH (R12578, EC 1.11.1.27). Catalysed by peroxiredoxin 6: EMIHUDRAFT_428286, EMIHUDRAFT_460398.
- Peptide <=> L-Proline. Peptide + H2O <=> L-Proline + Peptide (R00135, EC 3.4.11.5). Catalysed by proline iminopeptidase: EMIHUDRAFT_229690, EMIHUDRAFT_231494, EMIHUDRAFT_73435, EMIHUDRAFT_76054.
- Pyridoxal <=> Pyridoxal phosphate. Pyridoxal phosphate + H2O <=> Pyridoxal + Orthophosphate (R00173, EC 3.1.3.74). Catalysed by pyridoxal phosphate phosphatase PHOSPHO2: EMIHUDRAFT_350751, EMIHUDRAFT_366828.
- P1,P3-Bis(5'-adenosyl) triphosphate <=> ADP. P1,P3-Bis(5'-adenosyl) triphosphate + H2O <=> ADP + AMP (R00187, EC 3.6.1.29). Catalysed by bis(5'-adenosyl)-triphosphatase: EMIHUDRAFT_58735, EMIHUDRAFT_63025.
- Formamide <=> Ammonia. Formamide + H2O <=> Formate + Ammonia (R00524, EC 3.5.1.49). Catalysed by formamidase: AMI1 (EMIHUDRAFT_440936), AMI2 (EMIHUDRAFT_444643), AMI4 (EMIHUDRAFT_453687).
- Nitrile <=> Ammonia. Nitrile + 2 H2O <=> Carboxylate + Ammonia (R00540, EC 3.5.5.1). Catalysed by nitrilase: EMIHUDRAFT_443806.
- L-Asparagine <=> L-Aspartate. ATP + L-Aspartate + L-Glutamine + H2O <=> AMP + Diphosphate + L-Asparagine + L-Glutamate (R00578, EC 6.3.5.4). Catalysed by asparagine synthase (glutamine-hydrolysing): EMIHUDRAFT_455983, EMIHUDRAFT_66467, EMIHUDRAFT_72853.
- ITP <=> IDP. ITP + H2O <=> IDP + Orthophosphate (R00719, EC 3.6.1.5). Catalysed by apyrase: EMIHUDRAFT_208241, EMIHUDRAFT_52751.
- IDP <=> IMP. IDP + H2O <=> IMP + Orthophosphate (R00961, EC 3.6.1.5, 3.6.1.6). Catalysed by apyrase: EMIHUDRAFT_208241, EMIHUDRAFT_52751; ectonucleoside triphosphate diphosphohydrolase 5/6: EMIHUDRAFT_235054.
- ITP <=> IMP. ITP + H2O <=> IMP + Diphosphate (R00720, EC 3.6.1.66). Catalysed by XTP/dITP diphosphohydrolase: EMIHUDRAFT_197297, EMIHUDRAFT_439540, EMIHUDRAFT_447001.
- ITP <=> IDP. ATP + IDP <=> ADP + ITP (R00722, EC 2.7.4.6). Catalysed by nucleoside-diphosphate kinase: EMIHUDRAFT_365588, EMIHUDRAFT_60978, EMIHUDRAFT_71663, EMIHUDRAFT_73699, EMIHUDRAFT_76228.
- Ethanol <=> Acetaldehyde. Ethanol + NADP+ <=> Acetaldehyde + NADPH + H+ (R00746, EC 1.1.1.2). Catalysed by alcohol dehydrogenase (NADP+): EMIHUDRAFT_206840, EMIHUDRAFT_226529, EMIHUDRAFT_363933, EMIHUDRAFT_364864, EMIHUDRAFT_44147.
- Ethanol <=> Acetaldehyde. Ethanol + NAD+ <=> Acetaldehyde + NADH + H+ (R00754, EC 1.1.1.1). Catalysed by S-(hydroxymethyl)glutathione dehydrogenase / alcohol dehydrogenase: EMIHUDRAFT_414461, EMIHUDRAFT_425928, EMIHUDRAFT_448149.
- Dolichyl phosphate D-mannose <=> GDP-mannose + Dolichyl phosphate. GDP-mannose + Dolichyl phosphate <=> GDP + Dolichyl phosphate D-mannose (R01009, EC 2.4.1.83). Catalysed by dolichol-phosphate mannosyltransferase: EMIHUDRAFT_461963.
- D-Ribose <=> D-Ribose 5-phosphate. ATP + D-Ribose <=> ADP + D-Ribose 5-phosphate (R01051, EC 2.7.1.15). Catalysed by ribokinase: EMIHUDRAFT_464156, EMIHUDRAFT_64930, EMIHUDRAFT_73582, EMIHUDRAFT_73800, EMIHUDRAFT_74125, EMIHUDRAFT_77774, EMIHUDRAFT_78322.
- ADP-ribose <=> D-Ribose 5-phosphate. ADP-ribose + H2O <=> AMP + D-Ribose 5-phosphate (R01054, EC 3.6.1.13, 3.6.1.53, 3.6.1.-). Catalysed by ADP-ribose diphosphatase: EMIHUDRAFT_442946; manganese-dependent ADP-ribose/CDP-alcohol diphosphatase: EMIHUDRAFT_239808, EMIHUDRAFT_55032; ADP-ribose diphosphatase: EMIHUDRAFT_206815, EMIHUDRAFT_208372, EMIHUDRAFT_249179, EMIHUDRAFT_355065, EMIHUDRAFT_372079, EMIHUDRAFT_423201, EMIHUDRAFT_445330, EMIHUDRAFT_45000, EMIHUDRAFT_45035, EMIHUDRAFT_45054, EMIHUDRAFT_50111.
- Acyl-[acyl-carrier protein] <=> trans-2,3-Dehydroacyl-[acyl-carrier protein]. Acyl-[acyl-carrier protein] + NADP+ <=> trans-2,3-Dehydroacyl-[acyl-carrier protein] + NADPH + H+ (R01404, EC 1.3.1.10). Catalysed by enoyl-[acyl-carrier protein] reductase I: EMIHUDRAFT_462385.
- D-Xylose <=> D-Xylonolactone. D-Xylose + NADP+ <=> D-Xylonolactone + NADPH + H+ (R01430, EC 1.1.1.179). Catalysed by dihydrodiol dehydrogenase / D-xylose 1-dehydrogenase (NADP): EMIHUDRAFT_435339, EMIHUDRAFT_436368.
- D-Xylose <=> D-Xylulose (R01432, EC 5.3.1.5). Catalysed by xylose isomerase: EMIHUDRAFT_61679.
- alpha-D-Xylose 1-phosphate <=> UDP-D-xylose. UTP + alpha-D-Xylose 1-phosphate <=> Diphosphate + UDP-D-xylose (R01471, EC 2.7.7.64). Catalysed by UDP-sugar pyrophosphorylase: EMIHUDRAFT_426133, EMIHUDRAFT_427850, EMIHUDRAFT_454930, EMIHUDRAFT_51739, EMIHUDRAFT_68020, EMIHUDRAFT_74985.
- Cob(I)alamin <=> Cobamide coenzyme. ATP + Cob(I)alamin <=> Triphosphate + Cobamide coenzyme (R01492, EC 2.5.1.17). Catalysed by cob(I)alamin adenosyltransferase: EMIHUDRAFT_350873, EMIHUDRAFT_366962.
- Deoxycytidine <=> dCMP. dCMP + H2O <=> Deoxycytidine + Orthophosphate (R01664, EC 3.1.3.5). Catalysed by 5'-nucleotidase: NTD5, EMIHUDRAFT_119690, EMIHUDRAFT_202775, EMIHUDRAFT_214750, NTD2, NTD1, NTD3.
- Pyridoxal <=> Pyridoxine. Pyridoxine + NADP+ <=> Pyridoxal + NADPH + H+ (R01708, EC 1.1.1.65). Catalysed by pyridoxine 4-dehydrogenase: EMIHUDRAFT_417225, EMIHUDRAFT_419848, EMIHUDRAFT_439942, EMIHUDRAFT_445285, EMIHUDRAFT_451975, EMIHUDRAFT_469722, EMIHUDRAFT_67124, EMIHUDRAFT_78192.
- Pyridoxal <=> Pyridoxamine. Pyridoxamine + H2O + Oxygen <=> Pyridoxal + Ammonia + Hydrogen peroxide (R01710, EC 1.4.3.5). Catalysed by pyridoxamine 5'-phosphate oxidase: EMIHUDRAFT_432609.
- Pyridoxal <=> Pyridoxine. Pyridoxine + Oxygen <=> Pyridoxal + Hydrogen peroxide (R01711, EC 1.4.3.5). Catalysed by pyridoxamine 5'-phosphate oxidase: EMIHUDRAFT_432609.
- (R)-S-Lactoylglutathione <=> (R)-Lactate. (R)-S-Lactoylglutathione + H2O <=> Glutathione + (R)-Lactate (R01736, EC 3.1.2.6). Catalysed by hydroxyacylglutathione hydrolase: EMIHUDRAFT_75585, EMIHUDRAFT_99982.
- D-Glucosamine <=> D-Glucosamine 6-phosphate. ATP + D-Glucosamine <=> ADP + D-Glucosamine 6-phosphate (R01961, EC 2.7.1.1). Catalysed by hexokinase: HXK2, HXK1.
- Imidazole-4-acetaldehyde <=> Imidazole-4-acetate. Imidazole-4-acetaldehyde + NAD+ + H2O <=> Imidazole-4-acetate + NADH + H+ (R04065, EC 1.2.1.3). Catalysed by aldehyde dehydrogenase (NAD+): EMIHUDRAFT_441906, ALDH3.
- N-Methylhistamine <=> Methylimidazole acetaldehyde. N-Methylhistamine + H2O + Oxygen <=> Methylimidazole acetaldehyde + Ammonia + Hydrogen peroxide (R04674, EC 1.4.3.4). Catalysed by monoamine oxidase: EMIHUDRAFT_244346.
- Arachidonate <=> Phosphatidylcholine. Phosphatidylcholine + H2O <=> 1-Acyl-sn-glycero-3-phosphocholine + Arachidonate (R01317, EC 3.1.1.4). Catalysed by TAG lipase / steryl ester hydrolase / phospholipase A2 / LPA acyltransferase: EMIHUDRAFT_247888, EMIHUDRAFT_450947, EMIHUDRAFT_459761, EMIHUDRAFT_470219.
- Prostaglandin D2 <=> Prostaglandin H2. Prostaglandin H2 <=> Prostaglandin D2 (R02266, EC 5.3.99.2). Catalysed by prostaglandin-H2 D-isomerase / glutathione transferase: EMIHUDRAFT_108521, EMIHUDRAFT_228062, EMIHUDRAFT_349113, EMIHUDRAFT_370577, EMIHUDRAFT_432907, EMIHUDRAFT_437897, EMIHUDRAFT_439151.
- Nicotinamide-beta-riboside <=> Nicotinamide D-ribonucleotide. Nicotinamide D-ribonucleotide + H2O <=> Nicotinamide-beta-riboside + Orthophosphate (R02323, EC 3.1.3.5, 3.1.3.-). Catalysed by 5'-nucleotidase: NTD5, EMIHUDRAFT_119690, EMIHUDRAFT_202775, EMIHUDRAFT_214750, NTD2, NTD1, NTD3; IMP and pyridine-specific 5'-nucleotidase: EMIHUDRAFT_231552, EMIHUDRAFT_455795.
- Nicotinamide D-ribonucleotide <=> NAD+. NAD+ + H2O <=> AMP + Nicotinamide D-ribonucleotide (R00103, EC 3.6.1.22). Catalysed by NAD+ diphosphatase: EMIHUDRAFT_204146.
- L-Rhamnonate <=> 2-Dehydro-3-deoxy-L-rhamnonate. L-Rhamnonate <=> 2-Dehydro-3-deoxy-L-rhamnonate + H2O (R03774, EC 4.2.1.90). Catalysed by L-rhamnonate dehydratase: EMIHUDRAFT_463730.
- Deoxyuridine <=> dUMP. dUMP + H2O <=> Deoxyuridine + Orthophosphate (R02102, EC 3.1.3.5). Catalysed by 5'-nucleotidase: NTD5, EMIHUDRAFT_119690, EMIHUDRAFT_202775, EMIHUDRAFT_214750, NTD2, NTD1, NTD3.
- Deoxyuridine <=> Uracil. Deoxyuridine + Orthophosphate <=> Uracil + 2-Deoxy-D-ribose 1-phosphate (R02484, EC 2.4.2.3). Catalysed by uridine phosphorylase: EMIHUDRAFT_63935.
- (R)-S-Lactoylglutathione <=> Methylglyoxal. (R)-S-Lactoylglutathione <=> Glutathione + Methylglyoxal (R02530, EC 4.4.1.5). Catalysed by lactoylglutathione lyase: EMIHUDRAFT_372179, EMIHUDRAFT_415810, EMIHUDRAFT_418368.
- Prostaglandin F2alpha <=> Prostaglandin E2. Prostaglandin F2alpha + NADP+ <=> Prostaglandin E2 + NADPH + H+ (R02581, EC 1.1.1.184, 1.1.1.189). Catalysed by carbonyl reductase 1: EMIHUDRAFT_100056, EMIHUDRAFT_106817, EMIHUDRAFT_114810, EMIHUDRAFT_198354, EMIHUDRAFT_199868, EMIHUDRAFT_231395, EMIHUDRAFT_239732, EMIHUDRAFT_240561, EMIHUDRAFT_250847.
- Prostaglandin E2 <=> Prostaglandin H2. Prostaglandin H2 <=> Prostaglandin E2 (R02265, EC 5.3.99.3). Catalysed by microsomal prostaglandin-E synthase 2: EMIHUDRAFT_433989, EMIHUDRAFT_443792.
- beta-D-Fructose 2,6-bisphosphate <=> beta-D-Fructose 6-phosphate. beta-D-Fructose 2,6-bisphosphate + H2O <=> beta-D-Fructose 6-phosphate + Orthophosphate (R02731, EC 3.1.3.46). Catalysed by 6-phosphofructo-2-kinase / fructose-2,6-biphosphatase 3: EMIHUDRAFT_448668, EMIHUDRAFT_457418.
- 2-Deoxy-D-ribose 5-phosphate <=> Deoxyribose. 2-Deoxy-D-ribose 5-phosphate + ADP <=> Deoxyribose + ATP (R02750, EC 2.7.1.15). Catalysed by ribokinase: EMIHUDRAFT_464156, EMIHUDRAFT_64930, EMIHUDRAFT_73582, EMIHUDRAFT_73800, EMIHUDRAFT_74125, EMIHUDRAFT_77774, EMIHUDRAFT_78322.
- 3-Oxoacyl-[acyl-carrier protein] <=> (3R)-3-Hydroxyacyl-[acyl-carrier protein]. (3R)-3-Hydroxyacyl-[acyl-carrier protein] + NADP+ <=> 3-Oxoacyl-[acyl-carrier protein] + NADPH + H+ (R02767, EC 1.1.1.100). Catalysed by 3-oxoacyl-[acyl-carrier protein] reductase: EMIHUDRAFT_438770, EMIHUDRAFT_462459, EMIHUDRAFT_468694.
- (3R)-3-Hydroxyacyl-[acyl-carrier protein] <=> trans-2,3-Dehydroacyl-[acyl-carrier protein]. (3R)-3-Hydroxyacyl-[acyl-carrier protein] <=> trans-2,3-Dehydroacyl-[acyl-carrier protein] + H2O (R10208, EC 4.2.1.59). Catalysed by 3-hydroxyacyl-[acyl-carrier-protein] dehydratase: EMIHUDRAFT_349920, EMIHUDRAFT_369379.
- XTP <=> Xanthosine 5'-phosphate. XTP + H2O <=> Xanthosine 5'-phosphate + Diphosphate (R02720, EC 3.6.1.66). Catalysed by XTP/dITP diphosphohydrolase: EMIHUDRAFT_197297, EMIHUDRAFT_439540, EMIHUDRAFT_447001.
- 5-Hydroxyindoleacetaldehyde <=> Serotonin. Serotonin + H2O + Oxygen <=> 5-Hydroxyindoleacetaldehyde + Ammonia + Hydrogen peroxide (R02908, EC 1.4.3.4). Catalysed by monoamine oxidase: EMIHUDRAFT_244346.
- Pantetheine <=> Pantetheine 4'-phosphate. ATP + Pantetheine <=> ADP + Pantetheine 4'-phosphate (R02971, EC 2.7.1.33). Catalysed by type II pantothenate kinase: NHA4, PANK2, EMIHUDRAFT_201473, PANK1, PANK3, EMIHUDRAFT_462438.
- Leukotriene B4 <=> Leukotriene A4. Leukotriene A4 + H2O <=> Leukotriene B4 (R03057, EC 3.3.2.6). Catalysed by leukotriene-A4 hydrolase: MAP3 (EMIHUDRAFT_194303), MAP4 (EMIHUDRAFT_256380), MAP2 (EMIHUDRAFT_433828).
- 5(S)-HPETE <=> 5(S)-HETE. 2 Glutathione + 5(S)-HPETE <=> Glutathione disulfide + 5(S)-HETE + H2O (R07034, EC 1.11.1.12). Catalysed by phospholipid-hydroperoxide glutathione peroxidase: EMIHUDRAFT_61670, EMIHUDRAFT_67177.
- 4-Trimethylammoniobutanal <=> 4-Trimethylammoniobutanoate. 4-Trimethylammoniobutanal + NAD+ + H2O <=> 4-Trimethylammoniobutanoate + NADH + H+ (R03283, EC 1.2.1.3). Catalysed by aldehyde dehydrogenase (NAD+): EMIHUDRAFT_441906, ALDH3.
- 4-Trimethylammoniobutanoate <=> Carnitine. 4-Trimethylammoniobutanoate + 2-Oxoglutarate + Oxygen <=> Carnitine + Succinate + CO2 (R02397, EC 1.14.11.1). Catalysed by gamma-butyrobetaine dioxygenase: EMIHUDRAFT_313257, EMIHUDRAFT_357110.
- L-Hydroxylysine <=> 5-Phosphooxy-L-lysine. GTP + L-Hydroxylysine <=> GDP + 5-Phosphooxy-L-lysine (R03378, EC 2.7.1.81). Catalysed by hydroxylysine kinase: EMIHUDRAFT_363286.
- N6,N6,N6-Trimethyl-L-lysine <=> (3S)-3-Hydroxy-N6,N6,N6-trimethyl-L-lysine. N6,N6,N6-Trimethyl-L-lysine + 2-Oxoglutarate + Oxygen <=> (3S)-3-Hydroxy-N6,N6,N6-trimethyl-L-lysine + Succinate + CO2 (R03451, EC 1.14.11.8). Catalysed by trimethyllysine dioxygenase: EMIHUDRAFT_451329.
- Phylloquinone <=> Vitamin K1 epoxide. Phylloquinone + Oxidized dithiothreitol + H2O <=> Vitamin K1 epoxide + Dithiothreitol (R03511, EC 1.17.4.4). Catalysed by vitamin-K-epoxide reductase (warfarin-sensitive): EMIHUDRAFT_361809, EMIHUDRAFT_440728.
- Cyanate <=> Carbamate. Cyanate + H+ + HCO3- <=> CO2 + Carbamate (R03546, EC 4.2.1.104). Catalysed by cyanate lyase: EMIHUDRAFT_69646, EMIHUDRAFT_73978.
- Hydrogen selenide <=> Selenophosphoric acid. ATP + Hydrogen selenide + H2O <=> AMP + Selenophosphoric acid + Orthophosphate (R03595, EC 2.7.9.3). Catalysed by selenide, water dikinase: EMIHUDRAFT_461628.
- Selenophosphoric acid <=> L-Selenocysteinyl-tRNA(Sec). O-Phosphoseryl-tRNA(Sec) + Selenophosphoric acid + H2O <=> L-Selenocysteinyl-tRNA(Sec) + 2 Orthophosphate (R08224, EC 2.9.1.2). Catalysed by O-phospho-L-seryl-tRNASec:L-selenocysteinyl-tRNA synthase: EMIHUDRAFT_365767, SLA1 (EMIHUDRAFT_428330), EMIHUDRAFT_452696.
